De Novo Triacylglycerol Biosynthesis TG(16:0/22:1(13Z)/22:6(4Z,7Z,10Z,13Z,16Z,19Z)) (SMP0089454, PW090474)

Organism: Rattus norvegicus
Category: Metabolic

Summary
A triglyceride (TG, triacylglycerol, TAG, or triacylglyceride) is an ester derived from glycerol and three fatty acids. Triglycerides are the main constituents of body fat in humans and other animals, as well as vegetable fat. They are also present in the blood to enable the bidirectional transference of adipose fat and blood glucose from the liver, and are a major component of human skin oils (Wikipedia). De novo biosynthesis of triglycerides is also known as the phosphatidic acid pathway, and it is mainly associated with the liver and adipose tissue. All membrane-localized enzymes are coloured dark green in the image. First, dihydroxyacetone phosphate (or glycerone phosphate) from glycolysis is used by the cytosolic enzyme glycerol-3-phosphate dehydrogenase [NAD(+)] to synthesize sn-glycerol 3-phosphate. Second, the mitochondrial outer membrane enzyme glycerol-3-phosphate acyltransferase esterifies an acyl-group to the sn-1 position of sn-glycerol 3-phosphate to form 1-acyl-sn-glycerol 3-phosphate (lysophosphatidic acid or LPA). The next three steps are localized to the endoplasmic reticulum membrane. The enzyme 1-acyl-sn-glycerol-3-phosphate acyltransferase converts LPA into phosphatidic acid (1,2-diacyl-sn-glycerol 3-phosphate) by esterifying an acyl-group to the sn-2 position of the glycerol backbone. Next, magnesium-dependent phosphatidate phosphatase catalyzes the conversion of phosphatidic acid into diacylglycerol. Last, the enzyme diacylglycerol O-acyltransferase synthesizes triacylglycerol from diacylglycerol and a fatty acyl-CoA.

Reactions and transport
1. NADH + Dihydroxyacetone phosphate + Hydrogen Ion => NAD + Glycerol 3-phosphate; catalysed by Glycerol-3-phosphate dehydrogenase [NAD(+)], cytoplasmic (Gpd1l)
2. Palmityl-CoA + Glycerol 3-phosphate => Coenzyme A + LPA(16:0/0:0); catalysed by Glycerol-3-phosphate acyltransferase 2, mitochondrial (Gpat2)
3. Transport: LPA(16:0/0:0) [Mitochondrial Outer Membrane] => LPA(16:0/0:0) [Endoplasmic Reticulum Membrane]
4. LPA(16:0/0:0) + Erucoyl-CoA => Coenzyme A + PA(16:0/22:1(13Z)); catalysed by 1-acylglycerol-3-phosphate O-acyltransferase 1
5. Water + PA(16:0/22:1(13Z)) => DG(16:0/22:1(13Z)/0:0) + Phosphate; catalysed by Lipin 2
6. DG(16:0/22:1(13Z)/0:0) + Docosahexaenoyl-CoA => Coenzyme A + TG(16:0/22:1(13Z)/22:6(4Z,7Z,10Z,13Z,16Z,19Z)); catalysed by Diacylglycerol O-acyltransferase (Dgat1)

Linked pathways
Glycolysis via Dihydroxyacetone phosphate

Proteins
Glycerol-3-phosphate dehydrogenase [NAD(+)] (Gpd1l, D3ZAP9); Glycerol-3-phosphate acyltransferase 2, mitochondrial (Gpat2, D3ZI76); 1-acylglycerol-3-phosphate O-acyltransferase 1; Lipin 2; Diacylglycerol O-acyltransferase 1 (Dgat1, Q9ERM3)

Metabolites
Coenzyme A; DG(16:0/22:1(13Z)/0:0); Dihydroxyacetone phosphate; Docosahexaenoyl-CoA; Erucoyl-CoA; Glycerol 3-phosphate; Hydrogen Ion; LPA(16:0/0:0); NAD; NADH; PA(16:0/22:1(13Z)); Palmityl-CoA; Phosphate; TG(16:0/22:1(13Z)/22:6(4Z,7Z,10Z,13Z,16Z,19Z)); Water